# Cardiolipin Biosynthesis CL(15:0/i-17:0/18:2(9Z,11Z)/23:0) (SMP0663690)

Organism: Rattus norvegicus
Category: Metabolite Pathway / Metabolic
Propagated by homology from SMP0223177

## Description
Cardiolipin (CL) is an important component of the inner mitochondrial membrane where it constitutes about 20% of the total lipid composition. It is essential for the optimal function of numerous enzymes that are involved in mitochondrial energy metabolism (Wikipedia). Cardiolipin biosynthesis occurs mainly in the mitochondria, but there also exists an alternative synthesis route for CDP-diacylglycerol that takes place in the endoplasmic reticulum. This second route may supplement this pathway. All membrane-localized enzymes are coloured dark green in the image. First, dihydroxyacetone phosphate (or glycerone phosphate) from glycolysis is used by the cytosolic enzyme glycerol-3-phosphate dehydrogenase [NAD(+)] to synthesize sn-glycerol 3-phosphate. Second, the mitochondrial outer membrane enzyme glycerol-3-phosphate acyltransferase esterifies an acyl-group to the sn-1 position of sn-glycerol 3-phosphate to form 1-acyl-sn-glycerol 3-phosphate (lysophosphatidic acid or LPA). Third, the enzyme 1-acyl-sn-glycerol-3-phosphate acyltransferase converts LPA into phosphatidic acid (PA or 1,2-diacyl-sn-glycerol 3-phosphate) by esterifying an acyl-group to the sn-2 position of the glycerol backbone. PA is then transferred to the inner mitochondrial membrane to continue cardiolipin synthesis. Fourth, magnesium-dependent phosphatidate cytidylyltransferase catalyzes the conversion of PA into CDP-diacylglycerol. Fifth, CDP-diacylglycerol--glycerol-3-phosphate 3-phosphatidyltransferase synthesizes phosphatidylglycerophosphate (PGP). Sixth, phosphatidylglycerophosphatase and protein-tyrosine phosphatase dephosphorylates PGP to form phosphatidylglycerol (PG). Last, cardiolipin synthase catalyzes the synthesis of cardiolipin by transferring a phosphatidyl group from a second CDP-diacylglycerol to PG. It requires a divalent metal cation cofactor.

## References
PMID 15057822, PMID 22673903, PMID 15489334, PMID 15632090